Carbapenem biosynthesis - Sphingobium sp. JS3065
KEGG pathway spjs00332
Organism: Sphingobium sp. JS3065 (Prokaryotes > Bacteria > Alphaproteobacteria > Sphingobium)
Projected from a reference pathway through KEGG orthologs, so not all of it need apply to this organism.
Only part of this genome's gene assignments is listed here.
Class: Metabolism > Biosynthesis of other secondary metabolites

[Reactions]
  L-Glutamate => L-Glutamyl 5-phosphate. ATP + L-Glutamate <=> ADP + L-Glutamyl 5-phosphate (R00239, EC 2.7.2.11). Catalysed by glutamate 5-kinase: proB (NUH86_19895).
